Cardiolipin Biosynthesis CL(18:1(9Z)/18:4(6Z,9Z,12Z,15Z)/22:5(4Z,7Z,10Z,13Z,16Z)/18:1(9Z)) (SMP0215103, PW216796)

Organism: Homo sapiens
Category: Metabolite Pathway / Metabolic

Summary:
Cardiolipin (CL) is an important component of the inner mitochondrial membrane where it constitutes about 20% of the total lipid composition. It is essential for the optimal function of numerous enzymes that are involved in mitochondrial energy metabolism (Wikipedia). Cardiolipin biosynthesis occurs mainly in the mitochondria, but there also exists an alternative synthesis route for CDP-diacylglycerol that takes place in the endoplasmic reticulum. This second route may supplement this pathway. All membrane-localized enzymes are coloured dark green in the image. First, dihydroxyacetone phosphate (or glycerone phosphate) from glycolysis is used by the cytosolic enzyme glycerol-3-phosphate dehydrogenase [NAD(+)] to synthesize sn-glycerol 3-phosphate. Second, the mitochondrial outer membrane enzyme glycerol-3-phosphate acyltransferase esterifies an acyl-group to the sn-1 position of sn-glycerol 3-phosphate to form 1-acyl-sn-glycerol 3-phosphate (lysophosphatidic acid or LPA). Third, the enzyme 1-acyl-sn-glycerol-3-phosphate acyltransferase converts LPA into phosphatidic acid (PA or 1,2-diacyl-sn-glycerol 3-phosphate) by esterifying an acyl-group to the sn-2 position of the glycerol backbone. PA is then transferred to the inner mitochondrial membrane to continue cardiolipin synthesis. Fourth, magnesium-dependent phosphatidate cytidylyltransferase catalyzes the conversion of PA into CDP-diacylglycerol. Fifth, CDP-diacylglycerol--glycerol-3-phosphate 3-phosphatidyltransferase synthesizes phosphatidylglycerophosphate (PGP). Sixth, phosphatidylglycerophosphatase and protein-tyrosine phosphatase dephosphorylates PGP to form phosphatidylglycerol (PG). Last, cardiolipin synthase catalyzes the synthesis of cardiolipin by transferring a phosphatidyl group from a second CDP-diacylglycerol to PG. It requires a divalent metal cation cofactor.

Proteins:
Glycerol-3-phosphate dehydrogenase [NAD(+)], cytoplasmic (GPD1, P21695); 1-Acyl-sn-glycerol-3-phosphate acyltransferase epsilon (AGPAT5, Q9NUQ2); Phosphatidate cytidylyltransferase 2 (CDS2, O95674); CDP-diacylglycerol--glycerol-3-phosphate 3-phosphatidyltransferase, mitochondrial (PGS1, Q32NB8); Phosphatidylglycerophosphatase and protein-tyrosine phosphatase 1 (PTPMT1, Q8WUK0); Cardiolipin synthase (CRLS1, Q9UJA2); Glycerol-3-phosphate acyltransferase

Genes in the diagram:
GPAM

Metabolites:
CDP-DG(22:5(4Z,7Z,10Z,13Z,16Z)/18:1(9Z)); Coenzyme A; Cytidine monophosphate; Cytidine triphosphate; Dihydroxyacetone phosphate; Glycerol 3-phosphate; Hydrogen Ion; LysoPA(18:1(9Z)/0:0); NAD; NADH; Oleoyl-CoA; PA(18:1(9Z)/18:4(6Z,9Z,12Z,15Z)); PG(16:0/16:0); Phosphate; Pyrophosphate; Stearidonoyl-CoA; Water

Reactions among these elements:
1. Dihydroxyacetone phosphate + NADH => Glycerol 3-phosphate + NAD; catalyst: Glycerol-3-phosphate dehydrogenase [NAD(+)], cytoplasmic (GPD1)
2. Oleoyl-CoA + Glycerol 3-phosphate => Coenzyme A + LysoPA(18:1(9Z)/0:0); catalyst: Glycerol-3-phosphate acyltransferase (GPAM), glycerol-3-phosphate acyltransferase
3. LysoPA(18:1(9Z)/0:0) + Stearidonoyl-CoA => Coenzyme A + PA(18:1(9Z)/18:4(6Z,9Z,12Z,15Z)); catalyst: 1-Acyl-sn-glycerol-3-phosphate acyltransferase epsilon

References:
PMID 16678169, PMID 21173190, PMID 22409430, PMID 16460752, PMID 24549054, PMID 7772607, PMID 14702039, PMID 17974005